A KEGG organism pathway
Organism: Streptomyces sp. VB1 (Prokaryotes > Bacteria > Actinomycetota > Streptomyces)
Derived from the reference map by orthology, which does not show that the pathway is active here.
Only part of this genome's gene assignments is listed here.

[Reactions]
  3-[(3aS,4S,5R,7aS)-5-Hydroxy-7a-methyl-1-oxooctahydro-1H-inden-4-yl]-3-oxopropanoyl-CoA => Acetyl-CoA + (3aS,4S,5R,7aS)-5-Hydroxy-7a-methyl-1-oxooctahydro-1H-indene-4-carboxyl-CoA. 3-[(3aS,4S,5R,7aS)-5-Hydroxy-7a-methyl-1-oxooctahydro-1H-inden-4-yl]-3-oxopropanoyl-CoA + CoA <=> (3aS,4S,5R,7aS)-5-Hydroxy-7a-methyl-1-oxooctahydro-1H-indene-4-carboxyl-CoA + Acetyl-CoA (R13479, EC 2.3.1.16). Catalysed by acetyl-CoA acyltransferase: OH133_06555.
  (3aS,4S,5R,7aS)-5-Hydroxy-7a-methyl-1-oxooctahydro-1H-indene-4-carboxyl-CoA <=> (7aS)-7a-Methyl-1,5-dioxo-2,3,5,6,7,7a-hexahydro-1H-indene-4-carboxyl-CoA (R13480). Catalysed by acyl-CoA dehydrogenase: OH133_29460.
  9-Carboxy-6-methyl-3,7-dioxononanoyl-CoA => Acetyl-CoA + 7-Carboxy-4-methyl-5-oxoheptanoyl-CoA. 9-Carboxy-6-methyl-3,7-dioxononanoyl-CoA + CoA <=> 7-Carboxy-4-methyl-5-oxoheptanoyl-CoA + Acetyl-CoA (R13483, EC 2.3.1.16). Catalysed by acetyl-CoA acyltransferase: OH133_06555.
  3,24-Dioxocholest-4-en-26-oyl-CoA => Propanoyl-CoA + 3-Oxochol-4-en-24-oyl-CoA. 3,24-Dioxocholest-4-en-26-oyl-CoA + CoA <=> 3-Oxochol-4-en-24-oyl-CoA + Propanoyl-CoA (R13467, EC 2.3.1.16). Catalysed by acetyl-CoA acyltransferase: OH133_06555.
  3,22-Dioxochol-4-en-24-oyl-CoA => Acetyl-CoA + 3-Oxopregnene-20-carboxyl-CoA. 3,22-Dioxochol-4-en-24-oyl-CoA + CoA <=> 3-Oxopregnene-20-carboxyl-CoA + Acetyl-CoA (R13471, EC 2.3.1.16). Catalysed by acetyl-CoA acyltransferase: OH133_06555.
  17-Hydroxy-3-oxo-4-pregnene-20-carboxyl-CoA => Propanoyl-CoA + Androstenedione. 17-Hydroxy-3-oxo-4-pregnene-20-carboxyl-CoA <=> Androstenedione + Propanoyl-CoA (R13474, EC 4.1.3.-). Catalysed by 17-hydroxy-3-oxo-4-pregnene-20-carboxyl-CoA lyase: OH133_18930.

Name of this pathway: Steroid degradation - Streptomyces sp. VB1
KEGG pathway stvb00984
Class: Metabolism > Xenobiotics biodegradation and metabolism
